Pantothenate and CoA biosynthesis in Saccharomyces cerevisiae
Subsystem of Saccharomyces cerevisiae--839.6428285154577-971.6627611556756 (SandraCastilloPriego/CarveFungi), a genome-scale metabolic model of Saccharomyces cerevisiae. It holds 8 reactions and 8 genes.
The model file names no subsystems; reactions are grouped by the subsystem or pathway that their identifiers have in BiGG, VMH, KEGG or MetaCyc, so a group may be only a fragment of its pathway.

reaction | equation | compartment | EC | gene rule | PMID
(R)-Pantoate:NADP+ 2-oxidoreductase (1.1.1.169) | 2-dehydropantoate + H+ + NADPH(4-) -> NADP(3-) + (R)-pantoate | cytosol | 1.1.1.169 | NP_011930.1 | -
5.10-Methylenetetrahydrofolate:3-methyl-2-oxobutanoate hydroxymethyltransferase (2.1.2.11) | 3-methyl-2-oxobutanoate + water + (6R)-5,10-methylenetetrahydrofolate(2-) -> 2-dehydropantoate + (6S)-5,6,7,8-tetrahydrofolate | mitochondrion | 2.1.2.11 | NP_009735.3 | -
pyruvate:pyruvate acetaldehydetransferase (decarboxylating) (2.2.1.6) | 2 pyruvate + 2 H+ -> (S)-2-acetolactate + carbon dioxide | mitochondrion | 2.2.1.6 | NP_013826.1 | -
ATP:pantothenate 4'-phosphotransferase (2.7.1.33) | ATP(4-) + (R)-pantothenate -> (R)-4'-phosphonatopantothenate(3-) + ADP(3-) + H+ | cytosol | 2.7.1.33 | NP_010820.3 | -
(R)-4'-phosphopantothenate:L-cysteine ligase (ATP-utilizing) (6.3.2.51) | (R)-4'-phosphonatopantothenate(3-) + ATP(4-) + L-cysteine zwitterion -> N-[(R)-4-phosphonatopantothenoyl]-L-cysteinate(3-) + AMP(2-) + H+ + diphosphate(3-) | cytosol | 6.3.2.51 | NP_012183.2 | -
N-[(R)-4'-Phosphopantothenoyl]-L-cysteine carboxy-lyase (4.1.1.36) | N-[(R)-4-phosphonatopantothenoyl]-L-cysteinate(3-) + H+ -> carbon dioxide + D-pantetheine 4'-phosphate(2-) | cytosol | 4.1.1.36 | NP_012835.1 | -
ATP:pantetheine-4'-phosphate adenylyltransferase (2.7.7.3) | ATP(4-) + H+ + D-pantetheine 4'-phosphate(2-) -> 3'-dephospho-CoA(2-) + diphosphate(3-) | cytosol | 2.7.7.3 | NP_011793.3 | -
ATP:dephospho-CoA 3'-phosphotransferase (2.7.1.24) | ATP(4-) + 3'-dephospho-CoA(2-) -> ADP(3-) + coenzyme A(4-) + H+ | cytosol | 2.7.1.24 | NP_010482.3 | -

Genes: NP_011930.1, NP_009735.3, NP_013826.1, NP_010482.3, NP_010820.3, NP_011793.3, NP_012835.1, NP_012183.2